119856.8 (emmamglass/PATHGENN): Fatty acid elongation
Organism: Francisella tularensis subsp. tularensis
19 reactions and 3 genes.
The model file names no subsystems; reactions are grouped by the subsystem or pathway that their identifiers have in BiGG, VMH, KEGG or MetaCyc, so a group may be only a fragment of its pathway.
The model names genes by KEGG entries, such as ftd:AS84_1067. These are probably homologs, not this organism's own genes.

- 3-Oxopalmitoyl-CoA + NADH + H+ <-> (S)-3-Hydroxyhexadecanoyl-CoA + NAD in the cytosol. 3-Hydroxyacyl-Coa Dehydrogenase (C16:0) (EC 1.1.1.211, 1.1.1.35), encoded by ftd:AS84_1067.
- (S)-3-Hydroxyhexadecanoyl-CoA <-> H2O + (2E)-Hexadecenoyl-CoA in the cytosol. Enoyl-Coa Hydratase (C16:0) (EC 4.2.1.17, 4.2.1.74), encoded by dex:HWD60_13890.
- 3-Oxodecanoyl-CoA + NADH + H+ <-> (S)-Hydroxydecanoyl-CoA + NAD in the cytosol. 3-Hydroxyacyl-Coa Dehydrogenase (C10:0) (EC 1.1.1.211, 1.1.1.35), encoded by ftd:AS84_1067.
- (S)-Hydroxydecanoyl-CoA <-> H2O + (2E)-Decenoyl-CoA in the cytosol. Enoyl-Coa Hydratase (C10:0) (EC 4.2.1.17, 4.2.1.74), encoded by dex:HWD60_13890.
- 3-Oxododecanoyl-CoA + NADH + H+ <-> (S)-3-Hydroxydodecanoyl-CoA + NAD in the cytosol. 3-Hydroxyacyl-Coa Dehydrogenase (C12:0) (EC 1.1.1.211, 1.1.1.35), encoded by ftd:AS84_1067.
- (S)-3-Hydroxydodecanoyl-CoA <-> H2O + (2E)-Dodecenoyl-CoA in the cytosol. Enoyl-Coa Hydratase (C12:0) (EC 4.2.1.17, 4.2.1.74), encoded by dex:HWD60_13890.
- 3-Oxotetradecanoyl-CoA + NADH + H+ <-> (S)-3-Hydroxytetradecanoyl-CoA + NAD in the cytosol. 3-Hydroxyacyl-Coa Dehydrogenase (C14:0) (EC 1.1.1.211, 1.1.1.35), encoded by ftd:AS84_1067.
- (S)-3-Hydroxytetradecanoyl-CoA <-> H2O + (2E)-Tetradecenoyl-CoA in the cytosol. Enoyl-Coa Hydratase (C14:0) (EC 4.2.1.17, 4.2.1.74), encoded by dex:HWD60_13890.
- CoA + 3-Oxododecanoyl-CoA <-> Acetyl-CoA + Decanoyl-CoA in the cytosol. 3-ketoacyl-CoA thiolase (EC 2.3.1.16), encoded by ftd:AS84_1066.
- Acetyl-CoA + Butyryl-CoA <-> CoA + 3-Oxohexanoyl-CoA in the cytosol. Acetyl-Coa C-Acyltransferase, Putative / 3-Ketoacyl-Coa Thiolase, Putative (EC 2.3.1.16, 2.3.1.9), encoded by ftd:AS84_1066.
- 3-Oxohexanoyl-CoA + NADH + H+ <-> (S)-Hydroxyhexanoyl-CoA + NAD in the cytosol. 3-Hydroxyacyl-Coa Dehydrogenase (C6:0) (EC 1.1.1.211, 1.1.1.35), encoded by ftd:AS84_1067.
- (S)-Hydroxyhexanoyl-CoA <-> H2O + (2E)-Hexenoyl-CoA in the cytosol. Enoyl-Coa Hydratase (C6:0) (EC 4.2.1.-, 4.2.1.17, 4.2.1.74), encoded by dex:HWD60_13890.
- CoA + 3-Oxopalmitoyl-CoA <-> Acetyl-CoA + Myristoyl-CoA in the cytosol. 3-ketoacyl-CoA thiolase (EC 2.3.1.155, 2.3.1.16), encoded by ftd:AS84_1066.
- Acetyl-CoA + Hexanoyl-CoA <-> CoA + 3-Oxooctanoyl-CoA in the cytosol. Acetyl-Coa C-Acyltransferase, Putative / 3-Ketoacyl-Coa Thiolase, Putative (EC 2.3.1.16), encoded by ftd:AS84_1066.
- 3-Oxooctanoyl-CoA + NADH + H+ <-> (S)-Hydroxyoctanoyl-CoA + NAD in the cytosol. 3-Hydroxyacyl-Coa Dehydrogenase (C8:0) (EC 1.1.1.211, 1.1.1.35), encoded by ftd:AS84_1067.
- (S)-Hydroxyoctanoyl-CoA <-> H2O + (2E)-Octenoyl-CoA in the cytosol. Enoyl-Coa Hydratase (C8:0) (EC 4.2.1.17, 4.2.1.74), encoded by dex:HWD60_13890.
- CoA + 3-Oxotetradecanoyl-CoA <-> Acetyl-CoA + Lauroyl-CoA in the cytosol. 3-ketoacyl-CoA thiolase (EC 2.3.1.16), encoded by ftd:AS84_1066.
- CoA + 3-Oxodecanoyl-CoA <-> Acetyl-CoA + Octanoyl-CoA in the cytosol. 3-ketoacyl-CoA thiolase (EC 2.3.1.16), encoded by ftd:AS84_1066.
- (S)-3-Hydroxyacyl-CoA <-> trans-2-Enoyl-CoA + H2O in the cytosol. (3S)-3-Hydroxyacyl-CoA hydro-lyase (EC 4.2.1.-, 4.2.1.134, 4.2.1.17), encoded by dex:HWD60_13890.

Genes: ftd:AS84_1067, ftd:AS84_1066, dex:HWD60_13890